# Fructose and mannose metabolism - Amycolatopsis sp. cg5
KEGG pathway amyo00051
Organism: Amycolatopsis sp. cg5
The steps and any description are KEGG's general ones. This genome's genes are matched to them by orthology.
Only part of this genome's gene assignments is listed here.
Class: Metabolism > Carbohydrate metabolism

Reactions
  D-Fructose 1,6-bisphosphate => D-Fructose 6-phosphate. D-Fructose 1,6-bisphosphate + H2O <=> D-Fructose 6-phosphate + Orthophosphate (R00762, EC 3.1.3.11). Catalysed by fructose-1,6-bisphosphatase II: glpX (AB5J62_36285).
  D-Glyceraldehyde 3-phosphate <=> Glycerone phosphate (R01015, EC 5.3.1.1). Catalysed by triosephosphate isomerase (TIM): tpiA (AB5J62_25875).
  L-Rhamnose <=> L-Rhamnulose (R02437, EC 5.3.1.14). Catalysed by L-rhamnose isomerase / sugar isomerase: rhaI (AB5J62_16630).
